Barnesiella_intestinihominis_YIT_11860_SEED_model (LuisSoares/MMinte), a genome-scale metabolic model of Barnesiella intestinihominis YIT 11860: subsystems with one or two reactions
The model file names no subsystems; reactions are grouped by the subsystem or pathway that their identifiers have in BiGG, VMH, KEGG or MetaCyc, so a group may be only a fragment of its pathway.

- H+ + Caffeate ⇌ CO2 + 3,4-Dihydroxystyrene in the cytosol_0. rxn02415 (EC 4.1.1.-), encoded by RefSeq.742726.3.ADLE01000008.CDS.234677.236353.rev.
- H+ + 4-Coumarate ⇌ CO2 + 4-Vinylphenol in the cytosol_0. phenylacrylic acid decarboxylase (EC 4.1.1.-), encoded by RefSeq.742726.3.ADLE01000008.CDS.234677.236353.rev.
Subsystem: Phenylpropanoid biosynthesis

- UDP-apiose + Cosmetin ⇌ UDP + Apiin in the cytosol_0. UDP apiose apigenin 7 O beta D glucoside 2 O beta D apiofuranosyltransferase (EC 2.4.2.25), encoded by fig|742726.3.peg.334.
Subsystem: Flavone and flavonol biosynthesis

- H2O + NAD + trans-2-Methyl-5-isopropylhexa-2,5-dienal ⇌ NADH + 2 H+ + trans-2-Methyl-5-isopropylhexa-2,5-dienoic acid in the cytosol_0. trans-2-Methyl-5-isopropylhexa-2,5-dienal dehydrogenase (EC 1.2.1.-), encoded by fig|742726.3.peg.2615 or RefSeq.742726.3.ADLE01000017.CDS.53283.54287.rev.
- H2O + NAD + cis-2-Methyl-5-isopropylhexa-2,5-dienal ⇌ NADH + 2 H+ + cis-2-Methyl-5-isopropylhexa-2,5-dienoic acid in the cytosol_0. cis-2-Methyl-5-isopropylhexa-2,5-dienal dehydrogenase (EC 1.2.1.-), encoded by fig|742726.3.peg.2615 or RefSeq.742726.3.ADLE01000017.CDS.53283.54287.rev.
Subsystem: Limonene and pinene degradation

- S-Ribosylhomocysteine → Homocysteine + 4-5-dihydroxy-2-3-pentanedione in the cytosol_0. S ribosylhomocysteine lyase (EC 4.4.1.21), encoded by RefSeq.742726.3.ADLE01000006.CDS.42540.43028.fwd or fig|742726.3.peg.843.
Subsystem: S-adenosyl-L-methionine cycle I

- 1-4-Dihydroxy-2-naphthoate + Farnesylfarnesylgeraniol → CO2 + PPi + 2-Demethylmenaquinol 8 in the cytosol_0. 1,4-dihydroxy-2-naphthoate octaprenyltransferase (EC 2.5.1.74), encoded by RefSeq.742726.3.ADLE01000008.CDS.6464.7348.fwd.
- H2O + GTP → Formate + H+ + 7,8-Dihydroneopterin 3'-triphosphate in the cytosol_0. GTP 7,8-8,9-dihydrolase (EC 3.5.4.16), encoded by fig|742726.3.peg.67.
Subsystem: superpathway of chorismate metabolism

- H2O + NAD + 2,4-Diaminopentanoate ⇌ NADH + NH3 + H+ + 2-Amino-4-oxopentanoate in the cytosol_0. D-threo-2,4-diaminopentanoate:NAD+ oxidoreductase (deaminating) (EC 1.4.1.12), encoded by RefSeq.742726.3.ADLE01000008.CDS.80205.81101.fwd.
- H2O + NADP + 2,4-Diaminopentanoate ⇌ NADPH + NH3 + H+ + 2-Amino-4-oxopentanoate in the cytosol_0. D threo 2 4 diaminopentanoate NADP oxidoreductasedeaminating (EC 1.4.1.12), encoded by RefSeq.742726.3.ADLE01000008.CDS.80205.81101.fwd.
Subsystem: D-Arginine and D-ornithine metabolism

- H2O + H+ + Guanosine ⇌ NH3 + Xanthosine in the cytosol_0. Guanosine aminohydrolase (EC 3.5.4.15), encoded by fig|742726.3.peg.1653.
Subsystem: superpathway of purines degradation in plants

- dTDP-D-desosamine + 10-Deoxymethynolide ⇌ dTDP + YC-17 in the cytosol_0. dTDP 3 dimethylamino 3 4 6 trideoxy alpha D glucopyranose 10 deoxymethynolide 3 dimethylamino 4 6 dideoxy alpha D glucosyltransferase (EC 2.4.1.277), encoded by fig|742726.3.peg.1843.
- dTDP-D-desosamine + Narbonolide ⇌ dTDP + Narbomycin in the cytosol_0. dTDP 3 dimethylamino 3 4 6 trideoxy alpha D glucopyranose narbonolide 3 dimethylamino 4 6 dideoxy alpha D glucosyltransferase (EC 2.4.1.277), encoded by fig|742726.3.peg.1843.
Subsystem: Biosynthesis of 12-, 14- and 16-membered macrolides

- 2-Oxoglutarate + Ornithine ⇌ L-Glutamate + 2-Oxo-5-aminovalerate in the cytosol_0. 2,5-Diaminopentanoate:2-oxoglutarate aminotransferase (EC 2.6.1.8), encoded by RefSeq.742726.3.ADLE01000011.CDS.56080.57315.rev.
Subsystem: L-proline biosynthesis IV

- ATP + Acetate ⇌ ADP + Acetylphosphate in the cytosol_0. ATP:acetate phosphotransferase (EC 2.7.2.1, 2.7.2.15), encoded by RefSeq.742726.3.ADLE01000015.CDS.72343.73551.fwd or fig|742726.3.peg.2221.
- Phosphate + Acetyl-CoA ⇌ CoA + Acetylphosphate in the cytosol_0. acetyl CoA phosphate acetyltransferase (EC 2.3.1.8), encoded by fig|742726.3.peg.2220 or RefSeq.742726.3.ADLE01000015.CDS.71319.72326.fwd.
Subsystem: Taurine and hypotaurine metabolism

- H2O + NAD + beta-Alanopine ⇌ NADH + Pyruvate + H+ + beta-Alanine in the cytosol_0. N D 1 carboxyethyl beta alanine NAD oxidoreductase beta alanine forming (EC 1.5.1.26), encoded by fig|742726.3.peg.2544.
Subsystem: pyruvate fermentation to opines

- CO2 + DDM ⇌ H+ + DDA in the cytosol_0. rxn03677 (EC 4.1.1.-), encoded by RefSeq.742726.3.ADLE01000008.CDS.234677.236353.rev.
Subsystem: DDT degradation

- H2O + 2 H+ + Citrulline ⇌ CO2 + NH3 + Ornithine in the cytosol_0. L-Citrulline N5-carbamoyldihydrolase (EC 3.5.1.20), encoded by fig|742726.3.peg.1710 or fig|742726.3.peg.561.
Subsystem: L-proline biosynthesis II (from arginine)

- S-Adenosyl-L-methionine + Cycloartenol ⇌ S-Adenosyl-homocysteine + H+ + 24-Methylenecycloartanol in the cytosol_0. rxn07312 (EC 2.1.1.41), encoded by fig|742726.3.peg.2543 or RefSeq.742726.3.ADLE01000016.CDS.74248.75042.fwd.
- S-Adenosyl-L-methionine + Zymosterol ⇌ S-Adenosyl-homocysteine + H+ + Fecosterol in the cytosol_0. S-Adenosyl-L-methionine:zymosterol C-methyltransferase (EC 2.1.1.41), encoded by fig|742726.3.peg.2543 or RefSeq.742726.3.ADLE01000016.CDS.74248.75042.fwd.
Subsystem: Steroid biosynthesis

- Pyruvate + L-Aspartate4-semialdehyde → 2 H2O + H+ + Dihydrodipicolinate in the cytosol_0. L Aspartate 4 semialdehyde hydro lyase adding pyruvate and cyclizing (EC 4.2.1.52), encoded by RefSeq.742726.3.ADLE01000001.CDS.675867.676760.rev.
Subsystem: L-lysine biosynthesis I

- H2O + Dehydroepiandrosterone sulfate ⇌ Sulfate + H+ + DHA in the cytosol_0. 3beta-Hydroxyandrost-5-en-17-one 3-sulfate sulfohydrolase (EC 3.1.6.2), encoded by fig|742726.3.peg.2689.
Subsystem: Steroid hormone biosynthesis

- ATP + Dephospho-CoA ⇌ Adenine + 2'-(5''-triphosphoribosyl)-3'-dephospho-CoA in the cytosol_0. ATP 3 dephospho CoA 5 triphosphoribosyltransferase (EC 2.4.2.52, 2.7.8.25), encoded by RefSeq.742726.3.ADLE01000018.CDS.13973.14623.fwd or fig|742726.3.peg.2669.
Subsystem: citrate lyase activation

- L-Arginine + Glyceraldehyde3-phosphate ⇌ Phosphate + H+ + L-N2-(2-Carboxyethyl)arginine in the cytosol_0. rxn03762 (EC 2.5.1.66), encoded by fig|742726.3.peg.1791 or RefSeq.742726.3.ADLE01000011.CDS.172360.173664.rev.
Subsystem: Clavulanic acid biosynthesis

- CMP + 2 H+ + Plasmenylethanolamine ⇌ CDPethanolamine + 1-Alkenyl-2-acylglycerol in the cytosol_0. rxn07261 (EC 2.7.8.1), encoded by RefSeq.742726.3.ADLE01000018.CDS.340327.341592.fwd or fig|742726.3.peg.2933.
- CDPethanolamine + 1-Alkyl-2-acylglycerol ⇌ CMP + 2 H+ + 1-Alkyl-2-acylglycerophosphoethanolamine in the cytosol_0. CDPethanolamine 1 alkyl 2 acylglycerol ethanolaminephosphotransferase (EC 2.7.8.1), encoded by RefSeq.742726.3.ADLE01000018.CDS.340327.341592.fwd or fig|742726.3.peg.2933.
Subsystem: Ether lipid metabolism

- S-Adenosyl-L-methionine + Bergaptol ⇌ S-Adenosyl-homocysteine + H+ + Bergapten in the cytosol_0. S-Adenosyl-L-methionine:bergaptol O-methyltransferase (EC 2.1.1.69), encoded by fig|742726.3.peg.2505.
Subsystem: linear furanocoumarin biosynthesis

- ATP + Lipoate ⇌ PPi + Lipoyl-AMP in the cytosol_0. ATP:lipoate adenylyltransferase (EC 2.7.7.63), encoded by fig|742726.3.peg.1538.
Subsystem: Lipoic acid metabolism

- UDP-galactose + Undecaprenylphosphate ⇌ UMP + alpha-D-Galactosyl-diphosphoundecaprenol in the cytosol_0. UDP galactose:undecaprenyl-phosphate galactose phosphotransferase (EC 2.7.8.6), encoded by fig|742726.3.peg.431.
Subsystem: succinoglycan biosynthesis

- S-Adenosyl-L-methionine + 16-Methoxy-2,3-dihydro-3-hydroxytabersonine ⇌ S-Adenosyl-homocysteine + H+ + Deacetoxyvindoline in the cytosol_0. S Adenosyl L methionine 16 methoxy 2 3 dihydro 3 hydroxytabersonine N methyltransferase (EC 2.1.1.99), encoded by RefSeq.742726.3.ADLE01000018.CDS.370111.370929.rev or fig|742726.3.peg.2961.
Subsystem: Indole alkaloid biosynthesis

- 2 H+ + 2 O2- → O2 + H2O2 in the cytosol_0. Superoxide:superoxide oxidoreductase (EC 1.15.1.1), encoded by fig|742726.3.peg.1298.
Subsystem: superoxide radicals degradation

- H+ + 3-Oxopropanoate ⇌ CO2 + Acetaldehyde in the cytosol_0. rxn04782 (EC 4.1.1.-), encoded by RefSeq.742726.3.ADLE01000008.CDS.234677.236353.rev.
Subsystem: Chloroalkane and chloroalkene degradation

- H2O + Choline sulfate → Sulfate + H+ + Choline in the cytosol_0. Choline sulfate sulfohydrolase (EC 3.1.6.6), encoded by fig|742726.3.peg.2689.
Subsystem: choline-O-sulfate degradation

- H2O + NAD + 1-Hydroxy-2-naphthaldehyde ⇌ NADH + 2 H+ + 1-Hydroxy-2-naphthoate in the cytosol_0. rxn03921 (EC 1.2.1.-), encoded by fig|742726.3.peg.2615 or RefSeq.742726.3.ADLE01000017.CDS.53283.54287.rev.
- H2O + NAD + o-Formylbenzoic acid ⇌ NADH + 2 H+ + Phthalate in the cytosol_0. 2 formylbenzoate NAD oxidoreductase (EC 1.2.1.78), encoded by fig|742726.3.peg.2615 or RefSeq.742726.3.ADLE01000017.CDS.53283.54287.rev.
Subsystem: Polycyclic aromatic hydrocarbon degradation

- ACTN ⇌ (S)-Acetoin in the cytosol_0. Acetoin racemase (EC 5.1.2.4), encoded by fig|742726.3.peg.359 or RefSeq.742726.3.ADLE01000001.CDS.368562.369212.rev.
- ATP + CoA + Acetoacetate → PPi + AMP + H+ + Acetoacetyl-CoA in the cytosol_0. Acetoacetate:CoA ligase (AMP-forming) (EC 6.2.1.16), encoded by (fig|742726.3.peg.1577 or fig|742726.3.peg.2412 or fig|742726.3.peg.2600) and unknown gene.
Subsystem: Butanoate metabolism

- Isopentenyldiphosphate + Farnesyldiphosphate → PPi + H+ + trans,trans,cis-Geranylgeranyl diphosphate in the cytosol_0. Farnesyl diphosphate Isopentenyl diphosphate farnesyl cistransferase (EC 2.5.1.-), encoded by fig|742726.3.peg.2076 or fig|742726.3.peg.2797.
Subsystem: rubber biosynthesis

- DMAPP + Leachianone G ⇌ PPi + H+ + Sophoraflavanone G in the cytosol_0. dimethylallyl-diphosphate:leachianone-G 2''-dimethylallyltransferase (EC 2.5.1.71), encoded by RefSeq.742726.3.ADLE01000008.CDS.352477.353382.fwd or fig|742726.3.peg.1348 or fig|742726.3.peg.452 or RefSeq.742726.3.ADLE01000001.CDS.495676.496596.fwd.
- DMAPP + Naringenin ⇌ PPi + H+ + Flavaprenin in the cytosol_0. dimethylallyl-diphosphate:naringenin 8-dimethylallyltransferase (EC 2.5.1.70), encoded by fig|742726.3.peg.1042.
Subsystem: sophoraflavanone G biosynthesis

- H2O + Cys-Gly ⇌ Glycine + L-Cysteine in the cytosol_0. L cysteinylglycine dipeptidase (EC 3.4.11.1, 3.4.11.2, 3.4.11.23), encoded by fig|742726.3.peg.2565.
- Cys-Gly + L-Glutamate → H2O + GSH in the cytosol_0. glutathione gamma glutamylaminopeptidase (EC 2.3.2.2, 3.4.19.13), encoded by unknown gene.
Subsystem: Glutathione metabolism

- H+ + L-3-Cyanoalanine ⇌ CO2 + 3-Aminopropiononitrile in the cytosol_0. 3 cyano L alanine carboxy lyase 3 aminopropiononitrile forming (EC 4.1.1.-), encoded by RefSeq.742726.3.ADLE01000008.CDS.234677.236353.rev.
- (Z)-Phenylacetaldehyde oxime ⇌ H2O + Benzyl cyanide in the cytosol_0. (Z)-phenylacetaldehyde-oxime hydro-lyase (EC 4.99.1.7), encoded by RefSeq.742726.3.ADLE01000001.CDS.706900.709368.fwd or fig|742726.3.peg.630.
Subsystem: Cyanoamino acid metabolism

- NAD + 6-Phospho-D-gluconate ⇌ NADH + CO2 + D-Ribulose5-phosphate in the cytosol_0. rxn11040 (EC 1.1.1.343, 1.1.1.44), encoded by fig|742726.3.peg.580.
Subsystem: heterolactic fermentation

- CTP + N-Methylethanolamine phosphate ⇌ PPi + CDP-N-methylethanolamine in the cytosol_0. CTP:N-methylethanolamine-phosphate cytidylyltransferase (EC 2.7.7.57), encoded by fig|742726.3.peg.2288 or RefSeq.742726.3.ADLE01000015.CDS.138846.139514.fwd.
Subsystem: superpathway of phospholipid biosynthesis II (plants)

- ADP [cytosol_0] + Phosphate [cytosol_0] + 4 H+ [extracellular_0] ⇌ H2O [cytosol_0] + ATP [cytosol_0] + 3 H+ [cytosol_0]. F1 ATPase (EC 3.6.3.14, 7.1.2.2), encoded by unknown gene and fig|742726.3.peg.2233 and fig|742726.3.peg.2234 and unknown gene and fig|742726.3.peg.2238 and fig|742726.3.peg.2231 and fig|742726.3.peg.2232 and unknown gene and fig|742726.3.peg.2237.
Subsystem: ATP biosynthesis

- L-Alanine ⇌ D-Alanine in the cytosol_0. alanine racemase (EC 5.1.1.1), encoded by RefSeq.742726.3.ADLE01000001.CDS.706900.709368.fwd or fig|742726.3.peg.630.
- 2 D-Alanine + ATP → Ala-Ala + H+ + Phosphate + ADP in the cytosol_0. D-AlanineD-Alanine ligase (ADP-forming) (EC 6.3.2.4), encoded by unknown gene.
Subsystem: D-Alanine metabolism

- H+ + 2-Hydroxy-3-carboxy-6-oxo-7-methylocta-2,4-dienoate ⇌ CO2 + 2-Hydroxy-6-oxo-7-methylocta-2,4-dienoate in the cytosol_0. 2-Hydroxy-3-carboxy-6-oxo-7-methylocta-2,4-dienoate carboxy-lyase (EC 4.1.1.-), encoded by RefSeq.742726.3.ADLE01000008.CDS.234677.236353.rev.
Subsystem: Xylene degradation

- H2O + Penam ⇌ H+ + Penicilloic acid in the cytosol_0. Penicillin hydrolase (EC 3.5.2.6), encoded by fig|742726.3.peg.1136.
- CoA + Cephalosporin C ⇌ Acetyl-CoA + Deacetylcephalosporin C in the cytosol_0. acetyl-CoA:deacetylcephalosporin-C O-acetyltransferase (EC 2.3.1.175), encoded by RefSeq.742726.3.ADLE01000018.CDS.292209.293471.rev.
Subsystem: Penicillin and cephalosporin biosynthesis

- H2O + O2 + Cyclohexanamine ⇌ NH3 + H2O2 + Cyclohexanone in the cytosol_0. Cyclohexylamine:oxygen oxidoreductase (deaminating) (EC 1.4.3.12), encoded by RefSeq.742726.3.ADLE01000018.CDS.80262.81848.fwd or fig|742726.3.peg.2729.
Subsystem: Caprolactam degradation

- NADH + H+ + Ubiquinone-8 → NAD + Ubiquinol-8 in the cytosol_0. dihydronicotinamide adenine dinucleotide coenzyme Q reductase (EC 1.6.5.2, 1.6.5.3, 1.6.5.9), encoded by fig|742726.3.peg.79.
- Succinate + Ubiquinone-8 ⇌ Fumarate + Ubiquinol-8 in the cytosol_0. fumarate reductase complex ie FRD involved in anaerobic respiration repressed in aerobic respiration (EC 1.3.5.1, 1.3.99.1), encoded by fig|742726.3.peg.2756 or (fig|742726.3.peg.2755 and fig|742726.3.peg.2756).
Subsystem: aerobic respiration I (cytochrome c)

- H2O + 3-Ketolactose ⇌ beta-D-Glucose + 3-Keto-beta-D-galactose in the cytosol_0. 3-Ketolactose galactohydrolase (EC 3.2.1.23), encoded by fig|742726.3.peg.725 or fig|742726.3.peg.738 or fig|742726.3.peg.511 or fig|742726.3.peg.2871 or fig|742726.3.peg.2376.
Subsystem: lactose degradation II

- Violaxanthin ⇌ Neoxanthin in the cytosol_0. violaxanthin-neoxanthin isomerase (epoxide-opening) (EC 5.3.99.9), encoded by fig|742726.3.peg.1592.
- 9'-cis-Neoxanthin ⇌ 9-cis-Violaxanthin in the cytosol_0. violaxanthin neoxanthin isomerase epoxide opening (EC 5.3.99.9), encoded by fig|742726.3.peg.1592.
Subsystem: Carotenoid biosynthesis

- H2O + Palmitoyl-CoA ⇌ CoA + H+ + Palmitate in the cytosol_0. Palmitoyl-CoA hydrolase (EC 3.1.2.2, 3.1.2.22), encoded by fig|742726.3.peg.2862.
Subsystem: Fatty acid elongation

- NADP + Acetoacetate + CoM ⇌ NADPH + CO2 + 2-Oxopropyl-CoM in the cytosol_0. 2 mercaptoethanesulfonate acetoacetate NADP oxidoreductase decarboxylating (EC 1.8.1.5), encoded by RefSeq.742726.3.ADLE01000008.CDS.385878.386825.rev.
Subsystem: propene degradation

- Pyrazole + O-Acetyl-L-serine ⇌ Acetate + H+ + beta-Pyrazol-1-ylalanine in the cytosol_0. O3-acetyl-L-serine:pyrazole 1-(2-amino-2-carboxyethyl)transferase (EC 2.5.1.51), encoded by RefSeq.742726.3.ADLE01000015.CDS.145841.146668.rev.
Subsystem: beta-pyrazole-1-ylalanine biosynthesis

- ATP + DMAPP ⇌ PPi + H+ + Isopentenyl-ATP in the cytosol_0. 2-Isopentenyl-diphosphate:ATP delta2-isopentenyltransferase (EC 2.5.1.-, 2.5.1.112), encoded by RefSeq.742726.3.ADLE01000001.CDS.727212.728129.fwd or fig|742726.3.peg.650.
- ADP + DMAPP ⇌ PPi + H+ + Isopentenyl-ADP in the cytosol_0. 2-Isopentenyl-diphosphate:ADP delta2-isopentenyltransferase (EC 2.5.1.-, 2.5.1.112), encoded by RefSeq.742726.3.ADLE01000001.CDS.727212.728129.fwd or fig|742726.3.peg.650.
Subsystem: Zeatin biosynthesis

- ATP + CoA + ocdca → PPi + AMP + H+ + strcoa in the cytosol_0. acyl coenzyme A ligase (EC 6.2.1.3), encoded by fig|742726.3.peg.1577 or fig|742726.3.peg.2412 or fig|742726.3.peg.2600.
- ATP + CoA + Myristic acid → PPi + AMP + H+ + Myristoyl-CoA in the cytosol_0. acyl coenzyme A ligase (EC 6.2.1.3), encoded by fig|742726.3.peg.1577 or fig|742726.3.peg.2412 or fig|742726.3.peg.2600.
Subsystem: long-chain fatty acid activation

- NADPH + H+ + N2-Acetyl-L-aminoadipyl-delta-phosphate → NADP + Phosphate + N2-Acetyl-L-aminoadipate semialdehyde in the cytosol_0. rxn04658 (EC 1.2.1.-), encoded by fig|742726.3.peg.2615 or RefSeq.742726.3.ADLE01000017.CDS.53283.54287.rev.
Subsystem: L-lysine biosynthesis V

- Farnesyldiphosphate ⇌ PPi + H+ + alpha-Farnesene in the cytosol_0. 2E 6E farnesyl diphosphate lyase 3E 6E alpha farnesene forming (EC 4.2.3.46), encoded by fig|742726.3.peg.639 or RefSeq.742726.3.ADLE01000001.CDS.717653.718726.rev.
Subsystem: Sesquiterpenoid and triterpenoid biosynthesis

- Fumarate + FADH2 → FAD + Succinate + H+ in the cytosol_0. Succinate:(acceptor) oxidoreductase (EC 1.3.99.1), encoded by fig|742726.3.peg.2755 and unknown gene and fig|742726.3.peg.2756.
Subsystem: Carbon fixation pathways in prokaryotes

- UDP-glucose + D-glucose-6-phosphate ⇌ UDP + Trehalose 6-phosphate in the cytosol_0. UDPglucose:D-glucose-6-phosphate 1-alpha-D-glucosyltransferase (EC 2.4.1.15), encoded by fig|742726.3.peg.817.
Subsystem: trehalose biosynthesis I

- S-Dihydroorotate + Ubiquinone-8 → Orotate + Ubiquinol-8 in the cytosol_0. S dihydroorotate quinone oxidoreductase (EC 1.3.3.1, 1.3.5.2), encoded by RefSeq.742726.3.ADLE01000011.CDS.34551.35465.rev.
Subsystem: superpathway of histidine, purine, and pyrimidine biosynthesis

- ATP + Sedoheptulose7-phosphate ⇌ ADP + H+ + Sedoheptulose 1,7-bisphosphate in the cytosol_0. ATP:Sedoheptulose 7-phosphate 1-phosphotransferase (EC 2.7.1.11), encoded by fig|742726.3.peg.820.
Subsystem: sedoheptulose bisphosphate bypass

- H2O + GM1 ⇌ Galactose + GM2 in the cytosol_0. D Galactosyl N acetyl D galactosaminyl N acetylneuraminyl D galactosyl D glucosylceramide galactohydrolase (EC 3.2.1.23), encoded by fig|742726.3.peg.725 or fig|742726.3.peg.738 or fig|742726.3.peg.511 or fig|742726.3.peg.2871 or fig|742726.3.peg.2376.
Subsystem: Glycosphingolipid biosynthesis - ganglio series

- HCN + Mercaptopyruvate ⇌ Pyruvate + H+ + Thiocyanate in the cytosol_0. 3-mercaptopyruvate:cyanide sulfurtransferase (EC 2.8.1.2), encoded by RefSeq.742726.3.ADLE01000009.CDS.105092.106360.rev or RefSeq.742726.3.ADLE01000008.CDS.221921.222880.rev or fig|742726.3.peg.1218.
Subsystem: L-cysteine degradation III

- ATP + Formate + GAR → ADP + Phosphate + H+ + N-Formyl-GAR in the cytosol_0. glycinamide ribonucleotide transformylase (EC 2.1.2.-), encoded by RefSeq.742726.3.ADLE01000015.CDS.202374.203564.rev or fig|742726.3.peg.2337.
Subsystem: superpathway of purine nucleotides de novo biosynthesis II

- NADP + D-glucose-6-phosphate ⇌ NADPH + H+ + 6-phospho-D-glucono-1-5-lactone in the cytosol_0. D glucose 6 phosphate NADP 1 oxidoreductase (EC 1.1.1.363, 1.1.1.49), encoded by fig|742726.3.peg.581 or RefSeq.742726.3.ADLE01000001.CDS.653925.655430.fwd.
Subsystem: pentose phosphate pathway (oxidative branch) I

- H2O + Geranyldiphosphate ⇌ PPi + H+ + Linalool in the cytosol_0. geranyl-diphosphate diphosphate-lyase [(3R)-linalool-forming] (EC 4.2.3.26), encoded by fig|742726.3.peg.1214 or RefSeq.742726.3.ADLE01000008.CDS.218210.218653.fwd.
Subsystem: Monoterpenoid biosynthesis

- 3 S-Adenosyl-L-methionine ⇌ 4 H+ + 3 5-Methylthioadenosine + Nicotianamine in the cytosol_0. S adenosyl L methionine S adenosyl L methionine 3 amino 3 carboxypropyltransferase (EC 2.5.1.43), encoded by fig|742726.3.peg.1441.
Subsystem: 2'-deoxymugineic acid phytosiderophore biosynthesis

- H2O + NAD + D-Glyceraldehyde → NADH + 2 H+ + Glycerate in the cytosol_0. D-Glyceraldehyde:NAD+ oxidoreductase (EC 1.2.1.3), encoded by fig|742726.3.peg.1879.
Subsystem: Glycerolipid metabolism

- 3 H+ + ADP-L-glycero-D-manno-heptose + kdo2-lipid a → heptosyl-kdo2-lipidA + ADP in the cytosol_0. heptosyltransferase I (LPS core synthesis) (EC 2.4.-.-), encoded by unknown gene.
- ADP-L-glycero-D-manno-heptose + heptosyl-kdo2-lipidA → heptosyl-heptosyl-kdo2-lipidA + ADP in the cytosol_0. heptosyltransferase II (LPS core synthesis) (EC 2.-.-.-), encoded by unknown gene.
Subsystem: Lipid A-core biosynthesis (E. coli K-12)

- 8 H+ + 6 Reducedferredoxin + Nitrite → 2 H2O + 6 Oxidizedferredoxin + NH3 in the cytosol_0. Ammonia:ferredoxin oxidoreductase (EC 1.7.7.1), encoded by unknown gene.
Subsystem: Nitrogen metabolism

- D-Ribulose5-phosphate → D-Arabinose5-phosphate in the cytosol_0. D arabinose 5 phosphate aldose ketose isomerase (EC 5.3.1.13), encoded by unknown gene.
Subsystem: superpathway of (Kdo)2-lipid A biosynthesis

- 3MOP + CoA + NAD → 2-Methylbutyryl-CoA + NADH + CO2 in the cytosol_0. S 3 methyl 2 oxopentanoate NAD 2 oxidoreductase CoA methylbutanoylating (EC 1.2.1.-, 1.2.1.25), encoded by unknown gene.
Subsystem: L-isoleucine degradation I

- 4MOP + CoA + NAD → NADH + CO2 + Isovaleryl-CoA in the cytosol_0. 4 methyl 2 oxopentanoate NAD oxidoreductase CoA mehtylpropanoylating (EC 1.2.1.25), encoded by unknown gene.
Subsystem: L-leucine degradation I

- L-Alanine + L-Glutamate → H2O + L-alanine-L-glutamate in the cytosol_0. L-alanyl-gamma-L-glutamate peptidase (EC 3.4.13.18), encoded by unknown gene.
- L-alanine-L-glutamate → L-alanine-D-glutamate in the cytosol_0. L-alanyl-gamma-glutamate epimerase (EC 5.1.1.-, 5.1.1.20), encoded by unknown gene.
Subsystem: muropeptide degradation